One subsystem of AGORA 1.03 Actinomyces georgiae DSM 6843, a genome-scale metabolic model of Actinomyces georgiae DSM 6843: 25 reactions and 23 genes.

- ethanol + NAD+ ⇌ acetaldehyde + H+ + NADH in the cytosol. alcohol dehydrogenase (ethanol) (EC 1.1.1.1, 1.1.1.71), encoded by g.207006.CDS.522 or g.207006.CDS.522.
- D-Glycerate 2-phosphate ⇌ H2O + Phosphoenolpyruvate in the cytosol. Enolase (EC 4.2.1.11), encoded by g.207006.CDS.1192 or g.207006.CDS.1376.
- ADP + H+ + Phosphoenolpyruvate → ATP + pyruvate in the cytosol. Pyruvate Kinase (EC 2.7.1.40), encoded by g.207006.CDS.1337.
- (S)-lactate + NAD+ ⇌ H+ + NADH + pyruvate in the cytosol. L-Lactate Dehydrogenase (EC 1.1.1.27), encoded by g.207006.CDS.1781 or g.207006.CDS.1781.
- H+ + lipoamide + pyruvate → S-Acetyldihydrolipoamide + CO2 in the cytosol. pyruvate dehydrogenase (lipoamide) (EC 1.2.4.1), no gene assigned.
- S-Acetyldihydrolipoamide + CoA ⇌ Acetyl-CoA + dihydrolipoamide in the cytosol. pyruvate dehydrogenase (dihydrolipoamide) reversible (EC 2.3.1.12, 2.3.1.168), encoded by g.207006.CDS.1078.
- dihydrolipoamide + NAD+ → H+ + lipoamide + NADH in the cytosol. pyruvate dehydrogenase (dihydrolipoamide dehydrogenase), encoded by g.207006.CDS.1665 or g.207006.CDS.945.
- ATP + phosphate + pyruvate → AMP + H+ + Phosphoenolpyruvate + Diphosphate in the cytosol. Pyruvate,phosphate dikinase. (EC 2.7.9.1), encoded by g.207006.CDS.1625.
- ATP + D-Fructose 1-phosphate → ADP + D-Fructose 1,6-bisphosphate + H+ in the cytosol. fructose-1-phosphate kinase (EC 2.7.1.56), encoded by g.207006.CDS.1918.
- D-Fructose 1,6-bisphosphate ⇌ Dihydroxyacetone phosphate + Glyceraldehyde 3-phosphate in the cytosol. Fructose-Bisphosphate Aldolase (EC 4.1.2.13), encoded by g.207006.CDS.89.
- Dihydroxyacetone phosphate ⇌ Glyceraldehyde 3-phosphate in the cytosol. Triose-Phosphate Isomerase (EC 5.3.1.1), encoded by g.207006.CDS.1733.
- Glyceraldehyde 3-phosphate + NAD+ + phosphate ⇌ 3-Phospho-D-glyceroyl phosphate + H+ + NADH in the cytosol. Glyceraldehyde-3-Phosphate Dehydrogenase (EC 1.2.1.12, 1.2.1.59), encoded by g.207006.CDS.1654.
- 3-Phospho-D-glycerate + ATP ⇌ 3-Phospho-D-glyceroyl phosphate + ADP in the cytosol. Phosphoglycerate Kinase (EC 2.7.2.3), encoded by g.207006.CDS.993.
- beta D-glucose ⇌ D-glucose in the cytosol. aldose 1-epimerase (glucose), reversible, encoded by g.207006.CDS.1254.
- ATP + D-glucose → ADP + D-Glucose 6-phosphate + H+ in the cytosol. Hexokinase (D-Glucose:ATP) (EC 2.7.1.1, 2.7.1.2), no gene assigned.
- D-Glucose 6-phosphate ⇌ beta-D-glucose 6-phosphate in the cytosol. alpha-D-Glucose 6-phosphate ketol-isomerase (EC 5.1.3.15, 5.3.1.9), encoded by g.207006.CDS.2097.
- beta-D-glucose 6-phosphate ⇌ D-Fructose 6-phosphate in the cytosol. beta-D-Glucose 6-phosphate ketol-isomerase (EC 5.3.1.9), encoded by g.207006.CDS.2097.
- ATP + D-Fructose 6-phosphate → ADP + D-Fructose 1,6-bisphosphate + H+ in the cytosol. Phosphofructokinase (EC 2.7.1.11), no gene assigned.
- D-Fructose 6-phosphate + Diphosphate → D-Fructose 1,6-bisphosphate + H+ + phosphate in the cytosol. Pyrophosphate--fructose 6-phosphate 1-phosphotransferase, beta subunit (EC 2.7.1.90), encoded by g.207006.CDS.264.
- D-Glucose 6-phosphate ⇌ D-Fructose 6-phosphate in the cytosol. Glucose-6-Phosphate Isomerase (EC 5.3.1.9), encoded by g.207006.CDS.2097.
- D-Glucose 1-phosphate ⇌ D-Glucose 6-phosphate in the cytosol. Phosphoglucomutase (EC 5.4.2.2, 5.4.2.5, 5.4.2.8), encoded by g.207006.CDS.272.
- ATP + D-Glucose 1-phosphate + H+ → ADP alpha-D-glucoside(2-) + Diphosphate in the cytosol. glucose-1-phosphate adenylyltransferase (EC 2.7.7.27), encoded by g.207006.CDS.1959 and unknown gene.
- GTP + Oxaloacetate → CO2 + GDP + Phosphoenolpyruvate in the cytosol. Phosphoenolpyruvate Carboxykinase (GTP), encoded by g.207006.CDS.917 or g.207006.CDS.1935.
- ATP + D-Tagatose 6-phosphate → ADP + H+ + D-Tagatose 1,6-biphosphate in the cytosol. Phosphofructokinase (EC 2.7.1.11, 2.7.1.144, 2.7.1.56), encoded by g.207006.CDS.1918.
- D-Glycerate 2-phosphate ⇌ 3-Phospho-D-glycerate in the cytosol. Phosphoglycerate Mutase (EC 5.4.2.1, 5.4.2.11, 5.4.2.12), encoded by g.207006.CDS.2043 or g.207006.CDS.1948.

Genes: g.207006.CDS.522, g.207006.CDS.1192, g.207006.CDS.1376, g.207006.CDS.89, g.207006.CDS.1918, g.207006.CDS.2097, g.207006.CDS.1254, g.207006.CDS.1654, g.207006.CDS.1959, g.207006.CDS.1781, g.207006.CDS.1078, g.207006.CDS.1665, g.207006.CDS.945, g.207006.CDS.917, g.207006.CDS.1935, g.207006.CDS.264, g.207006.CDS.993, g.207006.CDS.2043, g.207006.CDS.1948, g.207006.CDS.272, g.207006.CDS.1625, g.207006.CDS.1337, g.207006.CDS.1733

Subsystem: Glycolysis/gluconeogenesis